Pathway: Pentose and glucuronate interconversions - Mesorhizobium sp. AaZ16
KEGG pathway meaa00040
Organism: Mesorhizobium sp. AaZ16 (Prokaryotes > Bacteria > Alphaproteobacteria > Mesorhizobium)
Projected from a reference pathway through KEGG orthologs, so not all of it need apply to this organism.
Class: Metabolism > Carbohydrate metabolism

[Reactions]
* UDP-glucose <=> UDP-glucuronate. UDP-glucose + H2O + 2 NAD+ <=> UDP-glucuronate + 2 NADH + 2 H+ (R00286, EC 1.1.1.22). Catalysed by UDPglucose 6-dehydrogenase: ACG873_25915, ACG873_28950, ACG873_29055.
* D-Xylulose <=> D-Xylulose 5-phosphate. ATP + D-Xylulose <=> ADP + D-Xylulose 5-phosphate (R01639, EC 2.7.1.17). Catalysed by xylulokinase: ACG873_10590, xylB (ACG873_19990).
* D-Glucose 1-phosphate => UDP-glucose. UTP + D-Glucose 1-phosphate <=> Diphosphate + UDP-glucose (R00289, EC 2.7.7.9). Catalysed by UTP--glucose-1-phosphate uridylyltransferase: ACG873_14730, galU (ACG873_19305).
* D-Glucuronate <=> D-Fructuronate (R01482, EC 5.3.1.12). Catalysed by glucuronate isomerase: uxaC (ACG873_09225).
* D-Mannonate <=> 2-Dehydro-3-deoxy-D-gluconate. D-Mannonate <=> 2-Dehydro-3-deoxy-D-gluconate + H2O (R05606, EC 4.2.1.8). Catalysed by mannonate dehydratase: uxuA (ACG873_09235).
* D-Galacturonate <=> D-Tagaturonate (R01983, EC 5.3.1.12). Catalysed by glucuronate isomerase: uxaC.
* 3-Dehydro-L-gulonate => 3-Dehydro-L-gulonate 6-phosphate. 3-Dehydro-L-gulonate + ATP <=> 3-Dehydro-L-gulonate 6-phosphate + ADP (R07127, EC 2.7.1.53). Catalysed by L-xylulokinase: ACG873_29725.
* L-Xylulose <=> L-Xylulose 5-phosphate. ATP + L-Xylulose <=> ADP + L-Xylulose 5-phosphate (R01901, EC 2.7.1.53). Catalysed by L-xylulokinase: ACG873_29725.
* L-Xylulose <=> L-Lyxose (R01906, EC 5.3.1.-). Catalysed by L-rhamnose isomerase / sugar isomerase: rhaI (ACG873_04460).
* D-Xylose => D-Xylonolactone. D-Xylose + NAD+ <=> D-Xylonolactone + NADH + H+ (R01429, EC 1.1.1.175). Catalysed by D-xylose 1-dehydrogenase: ACG873_22925.
* D-Xylonate <=> 2-Dehydro-3-deoxy-D-xylonate. D-Xylonate <=> 2-Dehydro-3-deoxy-D-xylonate + H2O (R02429, EC 4.2.1.82). Catalysed by xylonate dehydratase: ACG873_29325.
* 2,5-Dioxopentanoate => 2-Oxoglutarate. 2,5-Dioxopentanoate + NAD+ + H2O <=> 2-Oxoglutarate + NADH + H+ (R11768, EC 1.2.1.-). Catalysed by alpha-ketoglutaric semialdehyde dehydrogenase: ACG873_22920.
* D-Xylose <=> D-Xylulose (R01432, EC 5.3.1.5). Catalysed by xylose isomerase: xylA (ACG873_19985), ACG873_25750.
* D-Xylulose <=> D-Lyxose (R01898, EC 5.3.1.15). Catalysed by D-lyxose ketol-isomerase: ACG873_18805.
* 5-Dehydro-4-deoxy-D-glucuronate <=> (4S)-4,6-Dihydroxy-2,5-dioxohexanoate (R04383, EC 5.3.1.17). Catalysed by 4-deoxy-L-threo-5-hexosulose-uronate ketol-isomerase: kduI (ACG873_09200), kduI (ACG873_24430).
* 4-Deoxy-L-threo-hex-4-enopyranuronate <=> 5-Dehydro-4-deoxy-D-glucuronate (R13196, EC 4.2.99.25). Catalysed by unsaturated pyranuronate lyase: ACG873_09190.
* 2-Dehydro-3-deoxy-D-gluconate <=> (4S)-4,6-Dihydroxy-2,5-dioxohexanoate. 2-Dehydro-3-deoxy-D-gluconate + NAD+ <=> (4S)-4,6-Dihydroxy-2,5-dioxohexanoate + NADH + H+ (R01542, EC 1.1.1.127). Catalysed by 2-dehydro-3-deoxy-D-gluconate 5-dehydrogenase: kduD (ACG873_09195).
* D-Ribulose 5-phosphate <=> D-Xylulose 5-phosphate (R01529, EC 5.1.3.1). Catalysed by ribulose-phosphate 3-epimerase: rpe (ACG873_04610), ACG873_13400.
* D-Ribulose <=> D-Ribulose 5-phosphate. ATP + D-Ribulose <=> ADP + D-Ribulose 5-phosphate (R01526, EC 2.7.1.47). Catalysed by D-ribulokinase: ACG873_13560.
* D-Ribulose 1-phosphate <=> Glycerone phosphate + Glycolaldehyde (R12696, EC 4.1.2.17). Catalysed by L-fuculose-phosphate aldolase: ACG873_00555.
* Ribitol <=> D-Ribulose. Ribitol + NAD+ <=> D-Ribulose + NADH + H+ (R01895, EC 1.1.1.56). Catalysed by ribitol 2-dehydrogenase: ACG873_13375, ACG873_13565.
